GCA_025147485.1 (dienerlab/2026_strain_course): L-homocysteine biosynthesis
Organism: an organism or community that the file does not name
4 reactions and 5 genes.

reaction | equation | compartment | EC | gene rule | PMID
Acetyl-CoA:L-homoserine O-acetyltransferase | Acetyl-CoA + L-Homoserine → CoA + O-Acetyl-L-homoserine | cytosol | 2.3.1.31 | CP102263_1_1374 | -
O-acetyl-L-homoserine:methanethiol 3-amino-3-carboxypropyltransferase | MTTL + O-Acetyl-L-homoserine → H+ + L-Methionine + Acetate | cytosol | 2.5.1.49 | CP102263_1_2073 or CP102263_1_3656 | -
O-acetyl-L-homoserine:hydrogen sulfide S-(3-amino-3-carboxypropyl)transferase | O-Acetyl-L-homoserine + H2S → Acetate + Homocysteine | cytosol | 2.5.1.49 | CP102263_1_2073 or CP102263_1_3656 | -
O3-acetyl-L-serine:thiosulfate 2-amino-2-carboxyethyltransferase (reducing, L-cysteine-forming) | O-Acetyl-L-serine + H2S2O3 + trdrd → H+ + Acetate + L-Cysteine + trdox + Sulfite | cytosol | 2.5.1.49 | CP102263_1_1900 or CP102263_1_2073 or CP102263_1_3656 or CP102263_1_850 | -

Genes: CP102263_1_2073, CP102263_1_3656, CP102263_1_1374, CP102263_1_1900, CP102263_1_850